One subsystem of SRR9206320.asm1 (Gibbons-Lab/2021_microbiome_course_data), a genome-scale metabolic model of an organism or community that the file does not name: 12 reactions and 7 genes.
The model file names no subsystems; reactions are grouped by the subsystem or pathway that their identifiers have in BiGG, VMH, KEGG or MetaCyc, so a group may be only a fragment of its pathway.

1. DGTP:pyruvate 2-O-phosphotransferase, cytosol, EC 2.7.1.40
   DGDP + H+ + Phosphoenolpyruvate => DGTP + Pyruvate  (cytosol)
   Genes: k141_156_10

2. Allantoin transport in via proton symport
   Allantoin [extracellular space] + H+ [extracellular space] => Allantoin [cytosol] + H+ [cytosol]

3. ANTDR
   ATP + Reduced FMN => DATP + FMN C17H19N4O9P + H2O  (cytosol)
   Genes: k141_223_12

4. AP3S
   ADP + ATP + 4 H+ => P1,P3-Bis(5-adenosyl) triphosphate + Diphosphate  (cytosol)
   Genes: k141_3_20

5. TPHAP
   H2O + P1,P3-Bis(5-adenosyl) triphosphate => ADP + AMP + 5 H+  (cytosol)

6. ATAH_1
   Allantoate + H2O <=> (-)-Ureidoglycolate + Urea  (cytosol)

7. Deoxyguanosine kinase, EC 2.7.1.113, 2.7.1.145, 2.7.1.74
   ATP + Deoxyguanosine => ADP + DGMP + H+  (cytosol)
   Genes: k141_93_4

8. GDPDPKE
   ATP + GTP + 6 H+ => AMP + PppGpp  (cytosol)
   Genes: k141_125_20

9. PPGPPDPE
   H2O + PppGpp => GTP + 7 H+ + Diphosphate  (cytosol)
   Genes: k141_125_20

10. Nucleoside diphosphate kinase  ATPIDP, EC 2.7.4.6
   ATP + IDP <=> ADP + ITP  (cytosol)
   Genes: k141_246_9 or k141_45_27

11. RNTR2_2
   Reduced FMN + GTP => DGTP + FMN C17H19N4O9P + H2O  (cytosol)
   Genes: k141_223_12

12. DATP:pyruvate O2-phosphotransferase Purine metabolism EC:2.7.1.40
   DADP + H+ + Phosphoenolpyruvate => DATP + Pyruvate  (cytosol)
   Genes: k141_156_10

Subsystem: Purine metabolism